Leukotriene metabolism in an organism or community that the file does not name
Subsystem of HepG2_ecModel_protConstrained (SysBioChalmers/EnzymeConstrained_humanModels), a genome-scale metabolic model of an organism or community that the file does not name. It holds 5 reactions.
The model file names no subsystems; reactions are grouped by the subsystem or pathway that their identifiers have in BiGG, VMH, KEGG or MetaCyc, so a group may be only a fragment of its pathway.

1. HMR_1287, EC 1.14.13.34
   H+ + leukotriene E4 + NADPH + O2 => 20-hydroxy-LTE4 + H2O + NADP+  (peroxisome)

2. HMR_1186
   5-oxo-(6E)-12-epi-LTB4 => 5-oxo-12-HETE  (cytosol)

3. (reversible) (HMR_1186_REV)
   5-oxo-12-HETE => 5-oxo-(6E)-12-epi-LTB4  (cytosol)

4. HMR_1241
   10,11-dihydro-20-trihydroxy-LTB4 => 20-COOH-10,11-dihydro-LTB4 + H2O  (cytosol)

5. (reversible) (HMR_1241_REV)
   20-COOH-10,11-dihydro-LTB4 + H2O => 10,11-dihydro-20-trihydroxy-LTB4  (cytosol)